Sulfur metabolism in an organism or community that the file does not name
Subsystem of PS_utrecht_gapfilled_RCH2-TRHL-2 (NJPBioInfoProjects/bf768_final_project_psimiae_database), a genome-scale metabolic model of an organism or community that the file does not name. It holds 3 reactions and 3 genes.
The model file names no subsystems; reactions are grouped by the subsystem or pathway that their identifiers have in BiGG, VMH, KEGG or MetaCyc, so a group may be only a fragment of its pathway.

- 3-phosphoadenylylsulfate + trdrd -> Adenosine 3-5-bisphosphate + H+ + Sulfite + trdox in the cytosol. adenosine 3',5'-bisphosphate,sulfite:oxidized-thioredoxin oxidoreductase (3'-phosphoadenosine-5'-phosphosulfate -forming) (EC 1.8.4.8), encoded by PS417_25285 and PS417_12085 and PS417_27375. KEGG R02021; MetaNetX MNXR102376.
- NH3 + H2S + H+ + 2-Oxobutyrate -> Homocysteine + H2O in the cytosol. L-homocysteine hydrogen-sulfide-lyase (deaminating; 2-oxobutanoate-forming) (EC 4.4.1.2), no gene assigned. Rhea 14504, 14502; KEGG R01283; MetaNetX MNXR139032, MNXR106902.
- Sulfate + AMP + 2 H+ -> H2O + APS in the cytosol. Adenylylsulfate sulfohydrolase (EC 3.6.2.1), no gene assigned. Rhea 17044, 17042; KEGG R00531; MetaNetX MNXR106564.